Pyruvate metabolism in Streptococcus pneumoniae SPN034183
Subsystem of Path2Models BMID000000142343, a genome-scale metabolic model of Streptococcus pneumoniae SPN034183. It holds 25 reactions and 23 genes.
The model assigns no subsystems; reactions are grouped by the KEGG pathway of their KEGG reaction, so a group may be only a fragment of its pathway. Arrows are two-way because the pipeline did not curate directions.

- methylglyoxal + glutathione <=> (R)-S-lactoylglutathionate(1-) in the intracellular. (R)-S-Lactoylglutathione methylglyoxal-lyase (isomerizing) (EC 4.4.1.5), encoded by SPN034183_08620.
- H(+) + malonyl-CoA(5-) + ADP + phosphate <=> acetyl-CoA(4-) + ATP + bicarbonate in the intracellular. Acetyl-CoA:carbon-dioxide ligase (ADP-forming) (EC 6.4.1.2), encoded by SPN034183_04150 or SPN034183_04170 or SPN034183_04180 or SPN034183_04190.
- dihydrolipoylprotein + acetyl-CoA(4-) <=> CoA + [Dihydrolipoyllysine-residue acetyltransferase] S-acetyldihydrolipoyllysine in the intracellular. acetyl-CoA:enzyme N6-(dihydrolipoyl)lysine S-acetyltransferase (EC 2.3.1.12), encoded by SPN034183_10460 or SPN034183_10450 or SPN034183_10470 or SPN034183_10480.
- H(+) + [Dihydrolipoyllysine-residue acetyltransferase] S-acetyldihydrolipoyllysine + Thiamine diphosphate <=> 2-Hydroxyethyl-ThPP + Enzyme N6-(lipoyl)lysine in the intracellular. R03270 (EC 1.2.4.1), encoded by SPN034183_10470 or SPN034183_10480 or SPN034183_10450 or SPN034183_10460.
- H(+) + H(+) + pyruvate + Thiamine diphosphate <=> CO(2) + 2-Hydroxyethyl-ThPP in the intracellular. pyruvate:thiamin diphosphate acetaldehydetransferase (decarboxylating) (EC 1.2.4.1, 2.2.1.6, 4.1.1.1), encoded by SPN034183_10470 or SPN034183_10480 or SPN034183_04340 or SPN034183_04350 or SPN034183_10450 or SPN034183_10460.
- H(+) + oxaloacetate + phosphate <=> CO(2) + H2O + phosphoenolpyruvate in the intracellular. phosphate:oxaloacetate carboxy-lyase (adding phosphate;phosphoenolpyruvate-forming) (EC 4.1.1.31), encoded by SPN034183_09790.
- H(+) + pyruvate + dioxygen + phosphate <=> CO(2) + hydrogen peroxide + acetyl phosphate(2-) in the intracellular. Pyruvate:oxygen 2-oxidoreductase (phosphorylating) (EC 1.2.3.3), encoded by SPN034183_06630.
- CoA + acetyl phosphate(2-) <=> acetyl-CoA(4-) + phosphate in the intracellular. acetyl-CoA:phosphate acetyltransferase (EC 2.3.1.8), encoded by SPN034183_10090.
- H2O + acetyl-CoA(4-) + 3-methyl-2-oxobutanoate <=> H(+) + CoA + (2S)-2-isopropylmalate(2-) in the intracellular. acetyl-CoA:3-methyl-2-oxobutanoate C-acetyltransferase (thioester-hydrolysing, carboxymethyl-forming) (EC 2.3.3.13, 4.1.3.12), encoded by SPN034183_09610.
- H(+) + NADH(2-) + acetyl-CoA(4-) <=> CoA + acetaldehyde + NAD(+) in the intracellular. acetaldehyde:NAD+ oxidoreductase (CoA-acetylating) (EC 1.2.1.10), encoded by SPN034183_17870.
- H(+) + NADH(2-) + pyruvate <=> (S)-lactate + NAD(+) in the intracellular. (S)-Lactate:NAD+ oxidoreductase (EC 1.1.1.27), encoded by SPN034183_10910.
- 2 H(+) + pyruvate + 2 ferrocytochrome c <=> (S)-lactate + 2 ferricytochrome c in the intracellular. (S)-Lactate:ferricytochrome-c 2-oxidoreductase (EC 1.1.2.3), encoded by SPN034183_10910.
- pyruvate + (S)-malate <=> (S)-lactate + oxaloacetate in the intracellular. (S)-Lactate:oxaloacetate oxidoreductase (EC 1.1.99.7), encoded by SPN034183_10910.
- CO(2) + ADP + phosphoenolpyruvate <=> ATP + oxaloacetate in the intracellular. ATP:oxaloacetate carboxy-lyase (transphosphorylating;phosphoenolpyruvate-forming) (EC 4.1.1.49), encoded by SPN034183_09790.
- H(+) + oxaloacetate + GTP <=> CO(2) + GDP(2-) + phosphoenolpyruvate in the intracellular. GTP:oxaloacetate carboxy-lyase (adding GTP;phosphoenolpyruvate-forming) (EC 4.1.1.32), encoded by SPN034183_09790.
- H(+) + CO(2) + reduced ferredoxin + acetyl-CoA(4-) <=> CoA + oxidized ferredoxin + pyruvate in the intracellular. pyruvate:ferredoxin 2-oxidoreductase (CoA-acetylating) (EC 1.2.7.-, 1.2.7.1), encoded by SPN034183_02790 or SPN034183_04470 or SPN034183_10450 or SPN034183_10460 or SPN034183_10470 or SPN034183_10480.
- pyruvate + ATP <=> H(+) + ADP + phosphoenolpyruvate in the intracellular. ATP:pyruvate 2-O-phosphotransferase (EC 2.7.1.40), encoded by SPN034183_08050 or SPN034183_17230.
- pyruvate + ribonucleoside triphosphate <=> ribonucleoside diphosphate + phosphoenolpyruvate in the intracellular. NTP:pyruvate O2-phosphotransferase (EC 2.7.1.40), encoded by SPN034183_08050.
- H(+) + CO(2) + phosphoenolpyruvate + IDP <=> ITP(3-) + oxaloacetate in the intracellular. ITP:oxaloacetate carboxy-lyase (adding ITP; phosphoenolpyruvate-forming) (EC 4.1.1.32, 4.1.1.49), encoded by SPN034183_09790.
- H2O + pyruvate + ATP <=> 2 H(+) + AMP + phosphoenolpyruvate + phosphate in the intracellular. ATP:pyruvate,water phosphotransferase (EC 2.7.9.2), encoded by SPN034183_08050.
- CoA + pyruvate <=> acetyl-CoA(4-) + formate in the intracellular. Acetyl-CoA:formate C-acetyltransferase (EC 1.97.1.4, 2.3.1.54), encoded by SPN034183_02790 or SPN034183_04470 or SPN034183_10450 or SPN034183_10460 or SPN034183_10470 or SPN034183_10480.
- H(+) + NADH(2-) + Enzyme N6-(lipoyl)lysine <=> dihydrolipoylprotein + NAD(+) in the intracellular. enzyme N6-(dihydrolipoyl)lysine:NAD+ oxidoreductase (EC 1.8.1.4), encoded by SPN034183_10450 or SPN034183_10460 or SPN034183_10470 or SPN034183_10480.
- acetyl phosphate(2-) + ADP <=> acetate + ATP in the intracellular. ATP:acetate phosphotransferase (EC 2.7.2.1, 2.7.2.15), encoded by SPN034183_18040.
- H2O + acetyl phosphate(2-) <=> H(+) + acetate + phosphate in the intracellular. Acetyl phosphate phosphohydrolase (EC 3.6.1.7), encoded by SPN034183_17370.
- acetyl phosphate(2-) + phosphate <=> diphosphate(3-) + acetate in the intracellular. diphosphate:acetate phosphotransferase (EC 2.7.2.12), encoded by SPN034183_18040.